46503.2312 (emmamglass/PATHGENN): genome-scale metabolic model of Parabacteroides merdae
File 46503.2312.sbml in the GitHub repository emmamglass/PATHGENN.

The model has 1137 reactions, 1216 metabolites and 989 genes. Metabolites by compartment: cytosol 1169, extracellular 47.
The model file names no subsystems; reactions are grouped by the subsystem or pathway that their identifiers have in BiGG, VMH, KEGG or MetaCyc, so a group may be only a fragment of its pathway.

Subsystems (reactions, genes):
- Reactions with no subsystem: 95, 163
- Purine metabolism: 68, 95
- Pyrimidine metabolism: 50, 43
- Exchange and demand reactions: 48, 0
- Fatty acid biosynthesis: 43, 14
- Transport: 41, 0
- Porphyrin and chlorophyll metabolism: 32, 35
- Arginine and proline metabolism: 28, 28
- Glycolysis / Gluconeogenesis: 24, 45
- Glycine, serine and threonine metabolism: 22, 31
- Cysteine and methionine metabolism: 22, 35
- Glycerophospholipid metabolism: 22, 21
- Ubiquinone and other terpenoid-quinone biosynthesis: 22, 24
- Metabolism of xenobiotics by cytochrome P450: 21, 3
- Phenylalanine, tyrosine and tryptophan biosynthesis: 20, 23
- Pentose phosphate pathway: 19, 22
- Alanine, aspartate and glutamate metabolism: 19, 37
- Galactose metabolism: 19, 42
- Amino sugar and nucleotide sugar metabolism: 18, 44
- Pentose and glucuronate interconversions: 18, 18
- Nicotinate and nicotinamide metabolism: 17, 16
- One carbon pool by folate: 17, 13
- Valine, leucine and isoleucine biosynthesis: 17, 10
- Pyruvate metabolism: 16, 20
- Fructose and mannose metabolism: 15, 24
- Folate biosynthesis: 15, 14
- Lysine biosynthesis: 14, 16
- Histidine metabolism: 14, 15
- Lipopolysaccharide biosynthesis: 13, 19
- Pantothenate and CoA biosynthesis: 13, 14
- Vitamin B6 metabolism: 13, 9
- Valine, leucine and isoleucine degradation: 12, 12
- Terpenoid backbone biosynthesis: 12, 11
- Starch and sucrose metabolism: 11, 31
- Citrate cycle (TCA cycle): 10, 14
- Riboflavin metabolism: 10, 12
- Glyoxylate and dicarboxylate metabolism: 9, 18
- Drug metabolism - other enzymes: 9, 15
- Propanoate metabolism: 8, 9
- Streptomycin biosynthesis: 8, 21
- Glutathione metabolism: 8, 11
- Thiamine metabolism: 8, 13
- Glycerolipid metabolism: 7, 10
- Methane metabolism: 7, 10
- Phenylalanine metabolism: 7, 13
- Sulfur metabolism: 7, 7
- Biotin metabolism: 7, 7
- Chlorocyclohexane and chlorobenzene degradation: 6, 5
- Inositol phosphate metabolism: 6, 18
- Sphingolipid metabolism: 6, 41
- Selenocompound metabolism: 6, 21
- Nitrogen metabolism: 6, 10
- Peptidoglycan biosynthesis: 6, 11
- Glucosinolate biosynthesis: 6, 1
- Taurine and hypotaurine metabolism: 5, 5
- Tryptophan metabolism: 5, 7
- Naphthalene degradation: 5, 3
- Fatty Acid Degradation: 5, 3
- Toluene degradation: 4, 5
- Cyanoamino acid metabolism: 4, 10
- Primary bile acid biosynthesis: 4, 2
- Ascorbate and aldarate metabolism: 4, 4
- D-Glutamine and D-glutamate metabolism: 4, 5
- Benzoate degradation: 4, 5
- Phosphonate and phosphinate metabolism: 4, 4
- Tyrosine metabolism: 4, 3
- Drug metabolism - cytochrome P450: 4, 2
- Butanoate metabolism: 3, 2
- Nitrotoluene degradation: 3, 1
- Lipoic acid metabolism: 3, 4
- Ether lipid metabolism: 3, 3
- beta-Alanine metabolism: 3, 4
- Chloroalkane and chloroalkene degradation: 3, 4
- Biosynthesis of ansamycins: 3, 2
- dTDP-3-acetamido-alpha-D-fucose biosynthesis: 3, 3
- Steroid hormone biosynthesis: 3, 3
- Aminobenzoate degradation: 3, 4
- fatty acid beta-oxidation II (peroxisome): 3, 2
- Retinol metabolism: 3, 2
- Monoterpenoid biosynthesis: 3, 1
- Fluorobenzoate degradation: 2, 4
- Butirosin and neomycin biosynthesis: 2, 4
- D-Alanine metabolism: 2, 4
- Carbon fixation in photosynthetic organisms: 2, 3
- Phenylpropanoid biosynthesis: 2, 9
- Sesquiterpenoid and triterpenoid biosynthesis: 2, 1
- Arachidonic acid metabolism: 2, 1
- capsaicin biosynthesis: 2, 0
- beta-alanine biosynthesis II: 1, 2
- Glycosphingolipid biosynthesis - ganglio series: 1, 15
- Biosynthesis of unsaturated fatty acids: 1, 2
- lactose degradation II: 1, 22
- molybdenum cofactor biosynthesis: 1, 1
- pyruvate fermentation to acetate and lactate I: 1, 3
- superpathway of cytosolic glycolysis (plants), pyruvate dehydrogenase and TCA cycle: 1, 4
- enterobacterial common antigen biosynthesis: 1, 6
- cyanate degradation: 1, 2
- Kdo transfer to lipid IVA III (Chlamydia): 1, 2
- Dioxin degradation: 1, 2
- Polycyclic aromatic hydrocarbon degradation: 1, 2
- Polyketide sugar unit biosynthesis: 1, 1
- S-methyl-5'-thioadenosine degradation III: 1, 1
- Lysine degradation: 1, 1
- Styrene degradation: 1, 2
- N-Glycan biosynthesis: 1, 6
- Flavone and flavonol biosynthesis: 1, 1
- superpathway of (Kdo)2-lipid A biosynthesis: 1, 1
- Biosynthesis of type II polyketide backbone: 1, 1
- superpathway of seleno-compound metabolism: 1, 2
- Limonene and pinene degradation: 1, 1
- glycerol degradation V: 1, 2
- Biosynthesis of type II polyketide products: 1, 1
- Penicillin and cephalosporin biosynthesis: 1, 1
- iron reduction and absorption: 1, 0
- L-lysine biosynthesis I: 1, 0
- L-methionine biosynthesis IV (archaea): 1, 0
- 1,3-propanediol biosynthesis (engineered): 1, 0

Biomass reaction Biomass Reaction: 0.4 Protein biosynthesis + 0.15 RNA transcription + 0.05 DNA replication + 0.05 Lipid + 0.2 Cofactor Pool + 20 H2O + 20 ATP => Biomass + 20 ADP + 20 Phosphate